2420313.3 (emmamglass/PATHGENN): Fatty acid biosynthesis
Organism: Enterococcus sp. FDAARGOS_553
42 reactions and 15 genes.
The model file names no subsystems; reactions are grouped by the subsystem or pathway that their identifiers have in BiGG, VMH, KEGG or MetaCyc, so a group may be only a fragment of its pathway.
Identifiers like ehr:EHR_10285 are KEGG genes, often of other species, which seem to stand in for this genome's matching genes.

- R-3-hydroxypalmitoyl-acyl-carrierprotein- + NADP + 2 H+ <-> 3-oxohexadecanoyl-acp + NADPH in the cytosol. (3R)-3-Hydroxypalmitoyl-[acyl-carrier-protein]:NADP+ oxidoreductase (EC 1.1.1.100, 2.3.1.85, 2.3.1.86), encoded by ehr:EHR_10285 or rtr:RTCIAT899_CH11170 or pnl:PNK_2381 or ecas:ECBG_00762.
- Myristoyl-ACP + Malonyl-acyl-carrierprotein- <-> CO2 + 3-oxohexadecanoyl-acp + ACP in the cytosol. 3-oxoacyl-[acyl-carrier-protein] synthase (EC 2.3.1.179, 2.3.1.180, 2.3.1.41), encoded by ecas:ECBG_00763.
- Octanoyl-ACP + H2O <-> octanoate + ACP + H+ in the cytosol. Fatty-Acyl-Acp Hydrolase (N-C8:0) (EC 3.1.2.-, 3.1.2.14), encoded by ecas:ECBG_00012.
- Decanoyl-ACP + H2O <-> Decanoate + H+ + ACP in the cytosol. Fatty-Acyl-Acp Hydrolase (N-C10:0) (EC 3.1.2.-, 3.1.2.14), encoded by ecas:ECBG_00012.
- Dodecanoyl-ACP + H2O <-> ddca + H+ + ACP in the cytosol. 3.1.2.21-RXN (EC 3.1.2.14), encoded by ecas:ECBG_00012.
- H+ + Malonyl-CoA + ACP <-> Malonyl-acyl-carrierprotein- + CoA in the cytosol. FabD (EC 2.3.1.39, 2.3.1.85, 2.3.1.86), encoded by ecas:ECBG_00761.
- Butyryl-ACP + Malonyl-acyl-carrierprotein- <-> CO2 + 3-Oxohexanoyl-[acp] + ACP in the cytosol. 3-oxo-hexanoyl-[acyl-carrier protein] synthase (EC 2.3.1.179, 2.3.1.180, 2.3.1.41), encoded by ecas:ECBG_00763.
- D-3-Hydroxyhexanoyl-[acp] + NADP <-> 3-Oxohexanoyl-[acp] + NADPH in the cytosol. 3-Hydroxyhexanoyl-[Acyl-Carrier Protein] Reductase (EC 1.1.1.100, 2.3.1.85, 2.3.1.86), encoded by ehr:EHR_10285 or rtr:RTCIAT899_CH11170 or pnl:PNK_2381 or ecas:ECBG_00762.
- Octanoyl-ACP + Malonyl-acyl-carrierprotein- <-> CO2 + 3-oxodecanoyl-acp + ACP in the cytosol. 3-oxo-decanoyl-[acyl-carrier protein] synthase (EC 2.3.1.179, 2.3.1.180, 2.3.1.41), encoded by ecas:ECBG_00763.
- (R)-3-Hydroxydecanoyl-[acyl-carrier protein] + NADP <-> 3-oxodecanoyl-acp + NADPH + H+ in the cytosol. (3R)-3-Hydroxydecanoyl-[acyl-carrier-protein]:NADP+ oxidoreductase (EC 1.1.1.100, 2.3.1.85, 2.3.1.86), encoded by ehr:EHR_10285 or rtr:RTCIAT899_CH11170 or pnl:PNK_2381 or ecas:ECBG_00762.
- Dodecanoyl-ACP + Malonyl-acyl-carrierprotein- <-> CO2 + 3-oxotetradecanoyl-acp + ACP in the cytosol. Beta-Ketoacyl-Acp Synthetase (EC 2.3.1.179, 2.3.1.180, 2.3.1.41), encoded by ecas:ECBG_00763.
- HMA + NADP <-> 3-oxotetradecanoyl-acp + NADPH in the cytosol. 3-Oxo-Meristoyl-[Acyl-Carrier Protein] Reductase (EC 1.1.1.100, 2.3.1.85, 2.3.1.86), encoded by ehr:EHR_10285 or rtr:RTCIAT899_CH11170 or pnl:PNK_2381 or ecas:ECBG_00762.
- Hexanoyl-ACP + H+ + Malonyl-acyl-carrierprotein- <-> CO2 + 3-oxooctanoyl-acp + ACP in the cytosol. 3-oxo-octanoyl-[acyl-carrier protein] synthase (EC 2.3.1.179, 2.3.1.180, 2.3.1.41), encoded by ecas:ECBG_00763.
- (R)-3-Hydroxyoctanoyl-[acyl-carrier protein] + NADP <-> 3-oxooctanoyl-acp + NADPH + H+ in the cytosol. (3R)-3-Hydroxyoctanoyl-[acyl-carrier-protein]:NADP+ oxidoreductase (EC 1.1.1.100, 2.3.1.85, 2.3.1.86), encoded by ehr:EHR_10285 or rtr:RTCIAT899_CH11170 or pnl:PNK_2381 or ecas:ECBG_00762.
- Acetyl-ACP + Malonyl-acyl-carrierprotein- <-> CO2 + Acetoacetyl-ACP + ACP in the cytosol. Acetoacetyl-[Acyl-Carrier Protein] Synthase (EC 2.3.1.179, 2.3.1.180, 2.3.1.41), encoded by ecas:ECBG_00763.
- (R)-3-Hydroxybutanoyl-[acyl-carrier protein] + NADP <-> Acetoacetyl-ACP + NADPH in the cytosol. (3R)-3-Hydroxybutanoyl-[acyl-carrier protein]:NADP+ oxidoreductase (EC 1.1.1.100, 2.3.1.85, 2.3.1.86), encoded by ehr:EHR_10285 or rtr:RTCIAT899_CH11170 or pnl:PNK_2381 or ecas:ECBG_00762.
- Decanoyl-ACP + Malonyl-acyl-carrierprotein- <-> CO2 + 3-oxododecanoyl-acp + ACP in the cytosol. 3-oxo-dodecanoyl-[acyl-carrier protein] synthase (EC 2.3.1.179, 2.3.1.180, 2.3.1.41), encoded by ecas:ECBG_00763.
- D-3-Hydroxydodecanoyl-[acp] + NADP <-> 3-oxododecanoyl-acp + NADPH in the cytosol. 3-Oxo-Dodecanoyl-[Acyl-Carrier Protein] Reductase (EC 1.1.1.100, 2.3.1.85, 2.3.1.86), encoded by ehr:EHR_10285 or rtr:RTCIAT899_CH11170 or pnl:PNK_2381 or ecas:ECBG_00762.
- hexadecanoyl-acp + H+ + Malonyl-acyl-carrierprotein- <-> 3-Oxostearoyl-[acp] + CO2 + ACP in the cytosol. 3-Oxoacyl-[Acyl-Carrier-Protein] Synthase Homolog (EC 2.3.1.-, 2.3.1.179, 2.3.1.41), encoded by ecas:ECBG_00763.
- Palmitate + ATP + CoA -> Palmitoyl-CoA + PPi + AMP + H+ in the cytosol. Acyl-Coenzyme A Ligase (EC 6.2.1.3), encoded by bgm:CAL15_20670.
- ATP + Acetyl-CoA + H2CO3 -> Malonyl-CoA + ADP + Phosphate + H+ in the cytosol. ACCOACr (EC 6.4.1.2), encoded by ecas:ECBG_00766 or ega:AL523_14675 or ecas:ECBG_00768 or ecas:ECBG_00767.
- (R)-3-Hydroxyoctanoyl-[acyl-carrier protein] <-> (2E)-Octenoyl-[acp] + H2O in the cytosol. Fatty-Acid Synthase (EC 2.3.1.85, 2.3.1.86, 4.2.1.58), encoded by ecas:ECBG_00765 or ecas:ECBG_01054.
- NADPH + H+ + (2E)-Octenoyl-[acp] <-> NADP + Octanoyl-ACP in the cytosol. Enoyl-[Acyl-Carrier-Protein] Reductase (Nadph) (N-C8:0) (EC 1.3.1.10, 1.3.1.39, 2.3.1.85), encoded by ecas:ECBG_01055.
- NAD + Octanoyl-ACP <-> NADH + H+ + (2E)-Octenoyl-[acp] in the cytosol. Trans Oct-2-Enoyl-[Acp] Reductase (EC 1.3.1.9, 2.3.1.86), encoded by ecas:ECBG_01055.
- D-3-Hydroxyhexanoyl-[acp] <-> (2E)-Hexenoyl-[acp] + H2O in the cytosol. Fatty-Acid Synthase (EC 2.3.1.85, 2.3.1.86, 4.2.1.58), encoded by ecas:ECBG_00765 or ecas:ECBG_01054.
- NADPH + H+ + (2E)-Hexenoyl-[acp] <-> NADP + Hexanoyl-ACP in the cytosol. Enoyl-[Acyl-Carrier-Protein] Reductase (Nadph) (N-C6:0) (EC 1.3.1.10, 1.3.1.39, 2.3.1.85), encoded by ecas:ECBG_01055.
- NAD + Hexanoyl-ACP <-> NADH + H+ + (2E)-Hexenoyl-[acp] in the cytosol. Trans Hex-2-Enoyl-[Acp]-Reductase (EC 1.3.1.9, 2.3.1.86), encoded by ecas:ECBG_01055.
- (R)-3-Hydroxydecanoyl-[acyl-carrier protein] <-> (2E)-Decenoyl-[acp] + H2O + H+ in the cytosol. Fatty-Acid Synthase (EC 2.3.1.85, 2.3.1.86, 4.2.1.58), encoded by ecas:ECBG_00765 or ecas:ECBG_01054.
- NAD + Decanoyl-ACP <-> NADH + 2 H+ + (2E)-Decenoyl-[acp] in the cytosol. 2enoyl-acp reductase (c10:0) (EC 1.3.1.9, 2.3.1.86), encoded by ecas:ECBG_01055.
- NADPH + 2 H+ + (2E)-Decenoyl-[acp] <-> NADP + Decanoyl-ACP in the cytosol. Enoyl-[Acyl-Carrier-Protein] Reductase (Nadph) (N-C10:0) (EC 1.3.1.10, 2.3.1.85), encoded by ecas:ECBG_01055.
- (R)-3-Hydroxybutanoyl-[acyl-carrier protein] <-> But-2-enoyl-[acyl-carrier protein] + H2O in the cytosol. Crotonoyl-[Acyl-Carrier-Protein] Hydratase (EC 4.2.1.58), encoded by ecas:ECBG_00765 or ecas:ECBG_01054.
- NAD + Butyryl-ACP <-> NADH + 2 H+ + But-2-enoyl-[acyl-carrier protein] in the cytosol. 2enoyl-acp reductase (c4:0) (EC 1.3.1.9, 2.3.1.86), encoded by ecas:ECBG_01055.
- NADPH + 2 H+ + But-2-enoyl-[acyl-carrier protein] <-> NADP + Butyryl-ACP in the cytosol. Enoyl-[Acyl-Carrier-Protein] Reductase (Nadph) (N-C4:0) (EC 1.3.1.10), encoded by ecas:ECBG_01055.
- D-3-Hydroxydodecanoyl-[acp] <-> (2E)-Dodecenoyl-[acp] + H2O in the cytosol. Fatty-Acid Synthase (EC 2.3.1.85, 2.3.1.86, 4.2.1.58), encoded by ecas:ECBG_00765 or ecas:ECBG_01054.
- NAD + Dodecanoyl-ACP <-> NADH + 2 H+ + (2E)-Dodecenoyl-[acp] in the cytosol. Trans Dodec-2-Enoyl-[Acp] Reductase (EC 1.3.1.9, 2.3.1.86), encoded by ecas:ECBG_01055.
- NADPH + 2 H+ + (2E)-Dodecenoyl-[acp] <-> NADP + Dodecanoyl-ACP in the cytosol. Enoyl-[Acyl-Carrier-Protein] Reductase (Nadph) (N-C12:0) (EC 1.3.1.10, 1.3.1.39, 2.3.1.85), encoded by ecas:ECBG_01055.
- HMA <-> (2E)-Tetradecenoyl-[acp] + H2O in the cytosol. Fatty-Acid Synthase (EC 2.3.1.85, 2.3.1.86, 4.2.1.59), encoded by ecas:ECBG_00765 or ecas:ECBG_01054.
- NAD + Myristoyl-ACP <-> NADH + 2 H+ + (2E)-Tetradecenoyl-[acp] in the cytosol. C-acyltransferase(decarboxylating, oxoacyl- and enoyl-reducing) (EC 1.3.1.9, 2.3.1.86), encoded by ecas:ECBG_01055.
- NADP + Myristoyl-ACP <-> NADPH + 2 H+ + (2E)-Tetradecenoyl-[acp] in the cytosol. C-acyltransferase(decarboxylating, oxoacyl- and enoyl-reducing and (EC 1.3.1.10, 2.3.1.85), encoded by ecas:ECBG_01055.
- 2 H+ + R-3-hydroxypalmitoyl-acyl-carrierprotein- <-> (2E)-Hexadecenoyl-[acp] + H2O in the cytosol. Fatty-Acid Synthase (EC 2.3.1.85, 2.3.1.86, 4.2.1.61), encoded by ecas:ECBG_00765 or ecas:ECBG_01054.
- NADPH + H+ + (2E)-Hexadecenoyl-[acp] <-> NADP + hexadecanoyl-acp in the cytosol. Hexadecanoyl-[Acyl-Carrier Protein:Malonyl-Coa (EC 1.3.1.10, 2.3.1.85), encoded by ecas:ECBG_01055.
- NAD + hexadecanoyl-acp <-> NADH + H+ + (2E)-Hexadecenoyl-[acp] in the cytosol. 2enoyl-acp reductase (c16:0) (EC 1.3.1.9, 2.3.1.86), encoded by ecas:ECBG_01055.

Genes: ehr:EHR_10285, rtr:RTCIAT899_CH11170, pnl:PNK_2381, ecas:ECBG_00762, ecas:ECBG_00012, bgm:CAL15_20670, ecas:ECBG_00766, ega:AL523_14675, ecas:ECBG_00768, ecas:ECBG_00767, ecas:ECBG_00765, ecas:ECBG_01054, ecas:ECBG_00761, ecas:ECBG_00763, ecas:ECBG_01055